AGORA2 Escherichia coli KTE131: Fatty acid biosynthesis
Organism: Escherichia coli KTE131
3 reactions and 2 genes.

1. 3-Hydroxy-OPC4-CoA :NAD+ Oxidoreductase
   3-Hydroxy-OPC4-CoA + NAD+ <=> 3-Oxo-OPC4-CoA + H+ + NADH  (cytosol)
   Genes: WIU_RS11360 or WIU_RS03695

2. 3-Hydroxy-OPC6-CoA:NAD+ Oxidoreductase
   3-Hydroxy-OPC6-CoA + NAD+ <=> 3-Oxo-OPC6-CoA + H+ + NADH  (cytosol)
   Genes: WIU_RS03695 or WIU_RS11360

3. 3-Hydroxy-OPC8-CoA:NAD+ Oxidoreductase
   3-Hydroxy-OPC8-CoA + NAD+ <=> 3-Oxo-OPC8-CoA + H+ + NADH  (cytosol)
   Genes: WIU_RS11360 or WIU_RS03695

Genes: WIU_RS11360, WIU_RS03695